Lactobacillus salivarius strain JCM 1044 (Tjmoutinho/Lactobacillus): Histidine metabolism
Organism: Ligilactobacillus salivarius
4 reactions and 4 genes.
The model file names no subsystems; reactions are grouped by the subsystem or pathway that their identifiers have in BiGG, VMH, KEGG or MetaCyc, so a group may be only a fragment of its pathway.

reaction | equation | compartment | EC | gene rule | PMID
N-Formyl-L-aspartate amidohydrolase | H2O + N-Formyl-L-aspartate <-> L-Aspartate + Formate | cytosol | 3.5.1.15, 3.5.1.8 | 1624__SBML_DOT5SBML_DOT__peg_._820 | -
N-Formimino-L-glutamate formiminohydrolase | L-Glutamate + Formamide -> H2O + N-Formimino-L-glutamate | cytosol | 3.5.3.8 | 1624__SBML_DOT5SBML_DOT__peg_._81 | -
5-Formiminotetrahydrofolate:L-glutamate N-formiminotransferase | L-Glutamate + 5-Formiminotetrahydrofolate <-> Tetrahydrofolate + N-Formimino-L-glutamate | cytosol | 2.1.2.5 | 1624__SBML_DOT5SBML_DOT__peg_._1724 | -
D-erythro-1-(Imidazol-4-yl)glycerol 3-phosphate hydro-lyase | D-erythro-imidazol-glycerol-phosphate -> H2O + imidazole acetol-phosphate | cytosol | 4.2.1.19 | 1624__SBML_DOT5SBML_DOT__peg_._38 | -

Genes: 1624__SBML_DOT5SBML_DOT__peg_._820, 1624__SBML_DOT5SBML_DOT__peg_._81, 1624__SBML_DOT5SBML_DOT__peg_._38, 1624__SBML_DOT5SBML_DOT__peg_._1724